One subsystem of Path2Models BMID000000141637, a genome-scale metabolic model of Escherichia coli 'BL21-Gold(DE3)pLysS AG': 12 reactions and 13 genes.
The model assigns no subsystems; reactions are grouped by the KEGG pathway of their KEGG reaction, so a group may be only a fragment of its pathway. Arrows are two-way because the pipeline did not curate directions.

- H(+) + 3-phospho-D-glycerate + ADP <-> D-glycerate + ATP in the intracellular. ATP:(R)-glycerate 3-phosphotransferase (EC 2.7.1.31), encoded by ECBD_0618 or ECBD_3144.
- H(+) + ADP + glycerone phosphate <-> ATP + glycerone in the intracellular. ATP:glycerone phosphotransferase (EC 2.7.1.29), encoded by ECBD_2422 or ECBD_2423.
- H(+) + NADH(2-) + glycerone <-> NAD(+) + alditol in the intracellular. glycerol:NAD+ 2-oxidoreductase (EC 1.1.1.1, 1.1.1.14, 1.1.1.287, 1.1.1.6, 1.1.99.22), encoded by ECBD_4078.
- H(+) + sn-glycerol 3-phosphate(2-) + ADP <-> ATP + alditol in the intracellular. ATP:glycerol 3-phosphotransferase (EC 2.7.1.30), encoded by ECBD_4098.
- H(+) + glycerone + NADPH <-> NADP(+) + alditol in the intracellular. glycerol:NADP+ 2-oxidoreductase (glycerone-forming) (EC 1.1.1.-, 1.1.1.156), encoded by ECBD_4078.
- H2O + sn-glycerol 3-phosphate(2-) <-> alditol + phosphate in the intracellular. sn-glycerol-3-phosphate phosphohydrolase (EC 3.1.3.21), encoded by ECBD_4098.
- 3-[alpha-D-galactosyl-(1->6)-beta-D-galactosyl]-1,2-diacyl-sn-glycerol + H2O <-> D-galactopyranose + 1,2-diacyl-3-beta-D-galactosyl-sn-glycerol in the intracellular. Digalactosyl-diacylglycerol galactohydrolase (EC 3.2.1.22), encoded by ECBD_3912.
- a 1,2-diacylglycerol-3-phosphate + CoA <-> 1-acyl-sn-glycerol 3-phosphate + acyl-CoA in the intracellular. acyl-CoA:1-acyl-sn-glycerol-3-phosphate 2-O-acyltransferase (EC 2.3.1.51), encoded by ECBD_0722.
- CoA + 1-acyl-sn-glycerol 3-phosphate <-> acyl-CoA + sn-glycerol 3-phosphate(2-) in the intracellular. acyl-CoA:sn-glycerol-3-phosphate 1-O-acyltransferase (EC 2.3.1.15), encoded by ECBD_0682 or ECBD_2511 or ECBD_3992.
- Diglucosyl-diacylglycerol + sn-glycerol 3-phosphate(2-) <-> Glycerophosphoglycoglycerolipid + 1,2-diacyl-sn-glycerol in the intracellular. Phosphatidylglycerol:membrane-derived-oligosaccharide-D-glucose glycerophosphotransferase (EC 2.7.8.20), encoded by ECBD_3660.
- H(+) + a 1,2-diacylglycerol-3-phosphate + ADP <-> ATP + 1,2-diacyl-sn-glycerol in the intracellular. ATP:1,2-diacylglycerol 3-phosphotransferase (EC 2.7.1.107), encoded by ECBD_3991.
- 1,2-diacyl-sn-glycerol + phosphate <-> a 1,2-diacylglycerol-3-phosphate + H2O in the intracellular. 1,2-diacyl-sn-glycerol 3-phosphate phosphohydrolase (EC 3.1.3.4, 3.1.3.81), encoded by ECBD_3991.

Genes: ECBD_0618, ECBD_3144, ECBD_0722, ECBD_0682, ECBD_2511, ECBD_3992, ECBD_2422, ECBD_2423, ECBD_4098, ECBD_4078, ECBD_3912, ECBD_3660, ECBD_3991

Subsystem: Glycerolipid metabolism